Mergem of draft translated to metanetx (mergem v1.1.0) (natJimenez/eukaryo_methods): Reactions with no subsystem (part 8 of 49)
Organism: an organism or community that the file does not name
3555 reactions and 4298 genes.

694. Formation of 1-Docosapentenoylglycerophosphocholine (Delta 4, 7, 10, 13, 16), Sn1-Lpc (22:5)-W6 by Phospholipase A2 (PCHOLN2254)
   H2O + Phosphatidylcholine => R Total 2 Position + 1-Docosapentenoylglycerophosphocholine (Delta 4, 7, 10, 13, 16), Sn1-Lpc (22:5)-W6 + H+  (cytosol)
   Genes: gp___ONE____ZERO____ZERO____SEVEN____FIVE____ONE____FOUR____TWO____ONE__ or gp___ONE____ZERO____ZERO____SEVEN____SIX____ONE____FOUR____EIGHT____NINE__ or gp___ONE____ZERO____ZERO____SEVEN____FIVE____ZERO____NINE____TWO____SEVEN__ or gp___ONE____ZERO____ZERO____SEVEN____SIX____SEVEN____THREE____TWO____FOUR__ or gp___ONE____ZERO____ZERO____SEVEN____FIVE____FOUR____FOUR____TWO____SIX__ or gp___ONE____ZERO____ZERO____SEVEN____FIVE____FIVE____ZERO____ZERO____FIVE__ or gp___ONE____ZERO____ZERO____SEVEN____SEVEN____ONE____SEVEN____FIVE____SIX__ or gp___ONE____ZERO____ZERO____SEVEN____SEVEN____ZERO____EIGHT____NINE____FOUR__ or gp___ONE____ZERO____ZERO____SEVEN____SIX____ONE____TWO____TWO____SIX__ or gp___ONE____ZERO____ZERO____SEVEN____FIVE____ONE____TWO____SIX____FIVE__ or gp___ONE____ZERO____ZERO____SEVEN____SIX____THREE____TWO____NINE____TWO__ or gp___ONE____ZERO____ZERO____SEVEN____SEVEN____FOUR____SIX____ZERO____SEVEN__ or gp___ONE____ZERO____ZERO____SIX____EIGHT____TWO____FIVE____THREE____FIVE__

695. Formation of 1-Docosahexenoylglycerophosphocholine (Delta 4, 7, 10, 13, 16, 19), Sn1-Lpc (22:6) by Phospholipase A2 (PCHOLN226)
   H2O + Phosphatidylcholine => R Total 2 Position + 1-Docosahexenoylglycerophosphocholine (Delta 4, 7, 10, 13, 16, 19), Sn1-Lpc (22:6) + H+  (cytosol)
   Genes: gp___ONE____ZERO____ZERO____SEVEN____FIVE____ONE____FOUR____TWO____ONE__ or gp___ONE____ZERO____ZERO____SEVEN____SIX____ONE____FOUR____EIGHT____NINE__ or gp___ONE____ZERO____ZERO____SEVEN____FIVE____ZERO____NINE____TWO____SEVEN__ or gp___ONE____ZERO____ZERO____SEVEN____SIX____SEVEN____THREE____TWO____FOUR__ or gp___ONE____ZERO____ZERO____SEVEN____FIVE____FOUR____FOUR____TWO____SIX__ or gp___ONE____ZERO____ZERO____SEVEN____FIVE____FIVE____ZERO____ZERO____FIVE__ or gp___ONE____ZERO____ZERO____SEVEN____SEVEN____ONE____SEVEN____FIVE____SIX__ or gp___ONE____ZERO____ZERO____SEVEN____SEVEN____ZERO____EIGHT____NINE____FOUR__

696. Formation of 1-Lignocericylglycerophosphocholine (24:0), Lysopc A C24 by Phospholipase A2 (PCHOLN24)
   H2O + Phosphatidylcholine => R Total 2 Position + 1-Lignocericylglycerophosphocholine (24:0), Lysopc A C24 + H+  (cytosol)
   Genes: gp___ONE____ZERO____ZERO____SEVEN____FIVE____ONE____FOUR____TWO____ONE__ or gp___ONE____ZERO____ZERO____SEVEN____SIX____ONE____FOUR____EIGHT____NINE__ or gp___ONE____ZERO____ZERO____SEVEN____FIVE____ZERO____NINE____TWO____SEVEN__ or gp___ONE____ZERO____ZERO____SEVEN____SIX____SEVEN____THREE____TWO____FOUR__ or gp___ONE____ZERO____ZERO____SEVEN____FIVE____FOUR____FOUR____TWO____SIX__ or gp___ONE____ZERO____ZERO____SEVEN____FIVE____FIVE____ZERO____ZERO____FIVE__ or gp___ONE____ZERO____ZERO____SEVEN____SEVEN____ONE____SEVEN____FIVE____SIX__ or gp___ONE____ZERO____ZERO____SEVEN____SEVEN____ZERO____EIGHT____NINE____FOUR__

697. Formation of Lysopc A C26:1 (Delta 5) by Phospholipase A2 (PCHOLN261)
   Phosphatidylcholine + H2O => H+ + R Total 2 Position + Lysopc A C26:1 (Delta 5)  (cytosol)
   Genes: gp___ONE____ZERO____ZERO____SEVEN____FIVE____ONE____FOUR____TWO____ONE__ or gp___ONE____ZERO____ZERO____SEVEN____SIX____ONE____FOUR____EIGHT____NINE__ or gp___ONE____ZERO____ZERO____SEVEN____FIVE____ZERO____NINE____TWO____SEVEN__ or gp___ONE____ZERO____ZERO____SEVEN____SIX____SEVEN____THREE____TWO____FOUR__ or gp___ONE____ZERO____ZERO____SEVEN____FIVE____FOUR____FOUR____TWO____SIX__ or gp___ONE____ZERO____ZERO____SEVEN____FIVE____FIVE____ZERO____ZERO____FIVE__ or gp___ONE____ZERO____ZERO____SEVEN____SEVEN____ONE____SEVEN____FIVE____SIX__ or gp___ONE____ZERO____ZERO____SEVEN____SEVEN____ZERO____EIGHT____NINE____FOUR__

698. Formation of Lysopc A C28:0 by Phospholipase A2 (PCHOLN28)
   H2O + Phosphatidylcholine => R Total 2 Position + Lysopc A C28:0 + H+  (cytosol)
   Genes: gp___ONE____ZERO____ZERO____SEVEN____FIVE____ONE____FOUR____TWO____ONE__ or gp___ONE____ZERO____ZERO____SEVEN____SIX____ONE____FOUR____EIGHT____NINE__ or gp___ONE____ZERO____ZERO____SEVEN____FIVE____ZERO____NINE____TWO____SEVEN__ or gp___ONE____ZERO____ZERO____SEVEN____SIX____SEVEN____THREE____TWO____FOUR__ or gp___ONE____ZERO____ZERO____SEVEN____FIVE____FOUR____FOUR____TWO____SIX__ or gp___ONE____ZERO____ZERO____SEVEN____FIVE____FIVE____ZERO____ZERO____FIVE__ or gp___ONE____ZERO____ZERO____SEVEN____SEVEN____ONE____SEVEN____FIVE____SIX__ or gp___ONE____ZERO____ZERO____SEVEN____SEVEN____ZERO____EIGHT____NINE____FOUR__

699. Formation of Lysopc A C28:1 (Delta 5) by Phospholipase A2 (PCHOLN281)
   H2O + Phosphatidylcholine => R Total 2 Position + Lysopc A C28:1 (Delta 5) + H+  (cytosol)
   Genes: gp___ONE____ZERO____ZERO____SEVEN____FIVE____ONE____FOUR____TWO____ONE__ or gp___ONE____ZERO____ZERO____SEVEN____SIX____ONE____FOUR____EIGHT____NINE__ or gp___ONE____ZERO____ZERO____SEVEN____FIVE____ZERO____NINE____TWO____SEVEN__ or gp___ONE____ZERO____ZERO____SEVEN____SIX____SEVEN____THREE____TWO____FOUR__ or gp___ONE____ZERO____ZERO____SEVEN____FIVE____FOUR____FOUR____TWO____SIX__ or gp___ONE____ZERO____ZERO____SEVEN____FIVE____FIVE____ZERO____ZERO____FIVE__ or gp___ONE____ZERO____ZERO____SEVEN____SEVEN____ONE____SEVEN____FIVE____SIX__ or gp___ONE____ZERO____ZERO____SEVEN____SEVEN____ZERO____EIGHT____NINE____FOUR__

700. Formation of 1-Oleoylglycerophosphocholine (Delta 9) by Phospholipase A2 (PCHOLOLE)
   Phosphatidylcholine + H2O => H+ + R Total 2 Position + 1-Oleoylglycerophosphocholine (Delta 9)  (cytosol)
   Genes: gp___ONE____ZERO____ZERO____SEVEN____FIVE____ONE____FOUR____TWO____ONE__ or gp___ONE____ZERO____ZERO____SEVEN____SIX____ONE____FOUR____EIGHT____NINE__ or gp___ONE____ZERO____ZERO____SEVEN____FIVE____ZERO____NINE____TWO____SEVEN__ or gp___ONE____ZERO____ZERO____SEVEN____SIX____SEVEN____THREE____TWO____FOUR__ or gp___ONE____ZERO____ZERO____SEVEN____FIVE____FOUR____FOUR____TWO____SIX__ or gp___ONE____ZERO____ZERO____SEVEN____FIVE____FIVE____ZERO____ZERO____FIVE__ or gp___ONE____ZERO____ZERO____SEVEN____SEVEN____ONE____SEVEN____FIVE____SIX__ or gp___ONE____ZERO____ZERO____SEVEN____SEVEN____ZERO____EIGHT____NINE____FOUR__ or gp___ONE____ZERO____ZERO____SEVEN____SIX____ONE____TWO____TWO____SIX__ or gp___ONE____ZERO____ZERO____SEVEN____FIVE____ONE____TWO____SIX____FIVE__ or gp___ONE____ZERO____ZERO____SEVEN____SIX____THREE____TWO____NINE____TWO__ or gp___ONE____ZERO____ZERO____SEVEN____SEVEN____FOUR____SIX____ZERO____SEVEN__ or gp___ONE____ZERO____ZERO____SIX____EIGHT____TWO____FIVE____THREE____FIVE__

701. Choline phosphatase (PCHOLP)
   H2O + Phosphatidylcholine => Choline + Phosphatidate + H+  (cytosol)
   Genes: gp___ONE____ZERO____ZERO____SEVEN____FIVE____TWO____FIVE____EIGHT____TWO__ or gp___ONE____ZERO____ZERO____SIX____EIGHT____NINE____FOUR____ZERO____FOUR__

702. Formation of 1-Palmitoylglycerophosphocholine by Phospholipase A2 (PCHOLPALM)
   H2O + Phosphatidylcholine => H+ + R Total 2 Position + 1-Palmitoylglycerophosphocholine  (cytosol)
   Genes: gp___ONE____ZERO____ZERO____SEVEN____FIVE____ONE____FOUR____TWO____ONE__ or gp___ONE____ZERO____ZERO____SEVEN____SIX____ONE____FOUR____EIGHT____NINE__ or gp___ONE____ZERO____ZERO____SEVEN____FIVE____ZERO____NINE____TWO____SEVEN__ or gp___ONE____ZERO____ZERO____SEVEN____SIX____SEVEN____THREE____TWO____FOUR__ or gp___ONE____ZERO____ZERO____SEVEN____FIVE____FOUR____FOUR____TWO____SIX__ or gp___ONE____ZERO____ZERO____SEVEN____FIVE____FIVE____ZERO____ZERO____FIVE__ or gp___ONE____ZERO____ZERO____SEVEN____SEVEN____ONE____SEVEN____FIVE____SIX__ or gp___ONE____ZERO____ZERO____SEVEN____SEVEN____ZERO____EIGHT____NINE____FOUR__

703. Formation of 1-Palmitoleoylglycerophosphocholine (Delta 9) by Phospholipase A2 (PCHOLPALME)
   H2O + Phosphatidylcholine => R Total 2 Position + 1-Palmitoleoylglycerophosphocholine (Delta 9) + H+  (cytosol)
   Genes: gp___ONE____ZERO____ZERO____SEVEN____FIVE____ONE____FOUR____TWO____ONE__ or gp___ONE____ZERO____ZERO____SEVEN____SIX____ONE____FOUR____EIGHT____NINE__ or gp___ONE____ZERO____ZERO____SEVEN____FIVE____ZERO____NINE____TWO____SEVEN__ or gp___ONE____ZERO____ZERO____SEVEN____SIX____SEVEN____THREE____TWO____FOUR__ or gp___ONE____ZERO____ZERO____SEVEN____FIVE____FOUR____FOUR____TWO____SIX__ or gp___ONE____ZERO____ZERO____SEVEN____FIVE____FIVE____ZERO____ZERO____FIVE__ or gp___ONE____ZERO____ZERO____SEVEN____SEVEN____ONE____SEVEN____FIVE____SIX__ or gp___ONE____ZERO____ZERO____SEVEN____SEVEN____ZERO____EIGHT____NINE____FOUR__ or gp___ONE____ZERO____ZERO____SEVEN____SIX____ONE____TWO____TWO____SIX__ or gp___ONE____ZERO____ZERO____SEVEN____SIX____THREE____TWO____NINE____TWO__ or gp___ONE____ZERO____ZERO____SIX____EIGHT____TWO____FIVE____THREE____FIVE__ or gp___ONE____ZERO____ZERO____SEVEN____SEVEN____FOUR____SIX____ZERO____SEVEN__ or gp___ONE____ZERO____ZERO____SEVEN____FIVE____ONE____TWO____SIX____FIVE__

704. Formation of 1-Stearoylglycerophosphocholine by Phospholipase A2 (PCHOLSTE)
   H2O + Phosphatidylcholine => R Total 2 Position + 1-Stearoylglycerophosphocholine + H+  (cytosol)
   Genes: gp___ONE____ZERO____ZERO____SEVEN____FIVE____ONE____FOUR____TWO____ONE__ or gp___ONE____ZERO____ZERO____SEVEN____SIX____ONE____FOUR____EIGHT____NINE__ or gp___ONE____ZERO____ZERO____SEVEN____FIVE____ZERO____NINE____TWO____SEVEN__ or gp___ONE____ZERO____ZERO____SEVEN____SIX____SEVEN____THREE____TWO____FOUR__ or gp___ONE____ZERO____ZERO____SEVEN____FIVE____FOUR____FOUR____TWO____SIX__ or gp___ONE____ZERO____ZERO____SEVEN____FIVE____FIVE____ZERO____ZERO____FIVE__ or gp___ONE____ZERO____ZERO____SEVEN____SEVEN____ONE____SEVEN____FIVE____SIX__ or gp___ONE____ZERO____ZERO____SEVEN____SEVEN____ZERO____EIGHT____NINE____FOUR__ or gp___ONE____ZERO____ZERO____SEVEN____SIX____ONE____TWO____TWO____SIX__ or gp___ONE____ZERO____ZERO____SEVEN____FIVE____ONE____TWO____SIX____FIVE__ or gp___ONE____ZERO____ZERO____SEVEN____SIX____THREE____TWO____NINE____TWO__ or gp___ONE____ZERO____ZERO____SEVEN____SEVEN____FOUR____SIX____ZERO____SEVEN__ or gp___ONE____ZERO____ZERO____SIX____EIGHT____TWO____FIVE____THREE____FIVE__

705. Phospholipase A2 (MNXR111044)
   Phosphatidylcholine + H2O => H+ + R Total 2 Position + 1-Acyl-Sn-Glycero-3-Phosphocholine  (cytosol)
   Genes: gp___ONE____ZERO____ZERO____SEVEN____FIVE____ONE____FOUR____TWO____ONE__ or gp___ONE____ZERO____ZERO____SEVEN____SIX____ONE____FOUR____EIGHT____NINE__ or gp___ONE____ZERO____ZERO____SEVEN____FIVE____ZERO____NINE____TWO____SEVEN__ or gp___ONE____ZERO____ZERO____SEVEN____SIX____SEVEN____THREE____TWO____FOUR__ or gp___ONE____ZERO____ZERO____SEVEN____FIVE____FOUR____FOUR____TWO____SIX__ or gp___ONE____ZERO____ZERO____SEVEN____FIVE____FIVE____ZERO____ZERO____FIVE__ or gp___ONE____ZERO____ZERO____SEVEN____SEVEN____ONE____SEVEN____FIVE____SIX__ or gp___ONE____ZERO____ZERO____SEVEN____SEVEN____ZERO____EIGHT____NINE____FOUR__ or gp___ONE____ZERO____ZERO____SEVEN____FIVE____THREE____EIGHT____THREE____FIVE__ or gp___ONE____ZERO____ZERO____SEVEN____SIX____FOUR____FIVE____NINE____THREE__ or gp___ONE____ZERO____ZERO____SEVEN____FIVE____SIX____TWO____ZERO____EIGHT__ or gp___ONE____ZERO____ZERO____SEVEN____FIVE____FOUR____SEVEN____ONE____TWO__

706. Sphingomyelin synthase (homo sapiens) (MNXR104453)
   Phosphatidylcholine + N-Acylsphingosine => Sphingomyelin + Diglyceride  (cytosol)
   Genes: gp___ONE____ZERO____ZERO____SEVEN____SIX____SIX____SEVEN____ONE____NINE__

707. Sphingomyelin Synthase, Formation of Sm (D18:1/14:0) (MNXR162690)
   N-Acylsphingosine + Phosphatidylcholine => Diglyceride + Sm (D18:1/14:0), Sphingomyelin  (cytosol)
   Genes: gp___ONE____ZERO____ZERO____SEVEN____SIX____SIX____SEVEN____ONE____NINE__ or gp___ONE____ZERO____ZERO____SEVEN____SIX____ZERO____NINE____ONE____THREE__

708. Sphingomyelin Synthase, Formation of Sm (D18:1/21:0) (MNXR162691)
   N-Acylsphingosine + Phosphatidylcholine => Diglyceride + Sm (D18:1/21:0), Sphingomyelin  (cytosol)
   Genes: gp___ONE____ZERO____ZERO____SEVEN____SIX____SIX____SEVEN____ONE____NINE__ or gp___ONE____ZERO____ZERO____SEVEN____SIX____ZERO____NINE____ONE____THREE__

709. Sphingomyelin Synthase, Formation of Sm (D18:1/22:1) (MNXR162692)
   N-Acylsphingosine + Phosphatidylcholine => Diglyceride + Sm (D18:1/22:1), Sphingomyelin  (cytosol)
   Genes: gp___ONE____ZERO____ZERO____SEVEN____SIX____SIX____SEVEN____ONE____NINE__ or gp___ONE____ZERO____ZERO____SEVEN____SIX____ZERO____NINE____ONE____THREE__

710. Sphingomyelin Synthase, Formation of Sm (D18:1/22:0) (MNXR162693)
   N-Acylsphingosine + Phosphatidylcholine => Diglyceride + Sm (D18:1/22:0), Sphingomyelin  (cytosol)
   Genes: gp___ONE____ZERO____ZERO____SEVEN____SIX____SIX____SEVEN____ONE____NINE__ or gp___ONE____ZERO____ZERO____SEVEN____SIX____ZERO____NINE____ONE____THREE__

711. Sphingomyelin Synthase, Formation of Sm (D18:0/24:1) (MNXR162694)
   N-Acylsphingosine + Phosphatidylcholine => Diglyceride + Sm (D18:0/24:1), Sphingomyelin  (cytosol)
   Genes: gp___ONE____ZERO____ZERO____SEVEN____SIX____SIX____SEVEN____ONE____NINE__ or gp___ONE____ZERO____ZERO____SEVEN____SIX____ZERO____NINE____ONE____THREE__

712. Sphingomyelin Synthase, Formation of Sm (D18:0/24:0) (MNXR162695)
   N-Acylsphingosine + Phosphatidylcholine => Diglyceride + Sm (D18:0/24:0), Sphingomyelin  (cytosol)
   Genes: gp___ONE____ZERO____ZERO____SEVEN____SIX____SIX____SEVEN____ONE____NINE__ or gp___ONE____ZERO____ZERO____SEVEN____SIX____ZERO____NINE____ONE____THREE__

713. Sphingomyelin Synthase, Formation of Sm (D18:0/24:0) (MNXR162696)
   N-Acylsphingosine + Phosphatidylcholine => Diglyceride + Sm (D18:0/25:0), Sphingomyelin  (cytosol)
   Genes: gp___ONE____ZERO____ZERO____SEVEN____SIX____SIX____SEVEN____ONE____NINE__ or gp___ONE____ZERO____ZERO____SEVEN____SIX____ZERO____NINE____ONE____THREE__

714. Sphingomyelin Synthase, Formation of Sm (D18:1/23:0) (MNXR162697)
   Phosphatidylcholine + N-Acylsphingosine => Sm (D18:1/23:0), Sphingomyelin + Diglyceride  (cytosol)
   Genes: gp___ONE____ZERO____ZERO____SEVEN____SIX____SIX____SEVEN____ONE____NINE__ or gp___ONE____ZERO____ZERO____SEVEN____SIX____ZERO____NINE____ONE____THREE__

715. Sphingomyelin Synthase, Formation of Sm (D18:1/15:0) (MNXR162698)
   N-Acylsphingosine + Phosphatidylcholine => Diglyceride + Sm (D18:1/15:0), Sphingomyelin  (cytosol)
   Genes: gp___ONE____ZERO____ZERO____SEVEN____SIX____SIX____SEVEN____ONE____NINE__ or gp___ONE____ZERO____ZERO____SEVEN____SIX____ZERO____NINE____ONE____THREE__

716. Sphingomyelin Synthase, Formation of Sm (D18:1/16:1) (MNXR162699)
   N-Acylsphingosine + Phosphatidylcholine => Diglyceride + Sm (D18:1/16:1), Sphingomyelin  (cytosol)
   Genes: gp___ONE____ZERO____ZERO____SEVEN____SIX____SIX____SEVEN____ONE____NINE__ or gp___ONE____ZERO____ZERO____SEVEN____SIX____ZERO____NINE____ONE____THREE__

717. Galactose 1 phosphate uridylyltransferase (MNXR144933)
   H+ + (2R,3R,4S,5R,6R)-3,4,5-Trihydroxy-6-(Hydroxymethyl)Oxan-2-Yl Phosphate + Uridine-5'-TrIphosphate <=> Diphosphate + Uridine-5'-Diphosphate-D-Galactose  (cytosol)
   Genes: gp___ONE____ZERO____ZERO____SEVEN____FIVE____TWO____FIVE____TWO____TWO__

718. Lactosylceramide 4-alpha-galactosyltransferase (MNXR95128)
   Galactosyl Glucosyl Ceramide + Uridine-5'-Diphosphate-D-Galactose => Trihexosyl Ceramide + H+ + Uridine Diphosphate  (cytosol)
   Genes: gp___ONE____ZERO____ZERO____SEVEN____SEVEN____ZERO____FOUR____SIX____TWO__

719. UDPglucose 4-epimerase (MNXR143428)
   Uridine-5'-Diphosphate-Glucose <=> Uridine-5'-Diphosphate-D-Galactose  (cytosol)
   Genes: gp___ONE____ZERO____ZERO____SEVEN____FIVE____NINE____THREE____ZERO____SIX__

720. UDPglucose--hexose-1-phosphate uridylyltransferase (MNXR152268~)
   (2R,3R,4S,5R,6R)-3,4,5-Trihydroxy-6-(Hydroxymethyl)Oxan-2-Yl Phosphate + Uridine-5'-Diphosphate-Glucose <=> Uridine-5'-Diphosphate-D-Galactose + D-Glucose 1-Phosphate  (cytosol)
   Genes: gp___ONE____ZERO____ZERO____SEVEN____FIVE____TWO____FIVE____TWO____TWO__

721. UTP-glucose-1-phosphate uridylyltransferase (irreversible) (MNXR152166)
   D-Glucose 1-Phosphate + H+ + Uridine-5'-TrIphosphate <=> Diphosphate + Uridine-5'-Diphosphate-Glucose  (cytosol)
   Genes: gp___ONE____ZERO____ZERO____SIX____EIGHT____NINE____THREE____TWO____FIVE__

722. Glycogenin self-glucosylation (MNXR143126)
   Tyr-194 Of Apo-Glycogenin Protein (Primer For Glycogen Synthesis) + 8 Uridine-5'-Diphosphate-Glucose => Primed Glycogenin (Glycogenin-8[1,4-Glc]) + 8 H+ + 8 Uridine Diphosphate  (cytosol)
   Genes: (gp___ONE____ZERO____ZERO____SEVEN____FIVE____ONE____SIX____SEVEN____ONE__ and gp___ONE____ZERO____ZERO____SEVEN____SEVEN____ZERO____SIX____TWO____EIGHT__) or (gp___ONE____ZERO____ZERO____SEVEN____FIVE____ONE____SIX____SEVEN____ONE__ and gp___ONE____ZERO____ZERO____SEVEN____SIX____NINE____SEVEN____EIGHT____EIGHT__)

723. Glycogen synthase (ggn -> glygn1) (MNXR143142)
   Primed Glycogenin (Glycogenin-8[1,4-Glc]) + 3 Uridine-5'-Diphosphate-Glucose => Glycogen, Structure 1 (Glycogenin-11[1,4-Glc]) + 3 H+ + 3 Uridine Diphosphate  (cytosol)
   Genes: (gp___ONE____ZERO____ZERO____SEVEN____FIVE____ONE____SIX____SEVEN____ONE__ and gp___ONE____ZERO____ZERO____SEVEN____SIX____NINE____SEVEN____EIGHT____EIGHT__) or (gp___ONE____ZERO____ZERO____SEVEN____FIVE____ONE____SIX____SEVEN____ONE__ and gp___ONE____ZERO____ZERO____SEVEN____SEVEN____ZERO____SIX____TWO____EIGHT__)

724. 1,4-alpha-glucan branching enzyme (glygn1 -> glygn2) (MNXR100154)
   Glycogen, Structure 1 (Glycogenin-11[1,4-Glc]) => Glycogen, Structure 2 (Glycogenin-1,6-{7[1,4-Glc], 4[1,4-Glc]})  (cytosol)
   Genes: gp___ONE____ZERO____ZERO____SEVEN____SEVEN____TWO____TWO____SEVEN____NINE__

725. Glycogen phosphorylase (glygn2 -> dxtrn) (MNXR100265)
   Glycogen, Structure 2 (Glycogenin-1,6-{7[1,4-Glc], 4[1,4-Glc]}) + 3 Orthophosphate => Phosphorylase-Limit Dextrin (Glycogenin-1,6{4[1,4-Glc], 4[1,4-Glc]}) + 3 D-Glucose 1-Phosphate  (cytosol)
   Genes: gp___ONE____ZERO____ZERO____SEVEN____SIX____NINE____ONE____EIGHT____SIX__ or gp___ONE____ZERO____ZERO____SEVEN____FIVE____SEVEN____THREE____FIVE____ZERO__ or gp___ONE____ZERO____ZERO____SEVEN____FIVE____THREE____TWO____EIGHT____EIGHT__

726. Glycogen debranching enzyme (MNXR100242)
   Phosphorylase-Limit Dextrin (Glycogenin-1,6{4[1,4-Glc], 4[1,4-Glc]}) + H2O => D-Glucose + Glycogen, Structure 3 (Glycogenin-7[1,4-Glc])  (cytosol)
   Genes: gp___ONE____ZERO____ZERO____SEVEN____SEVEN____TWO____THREE____ZERO____SIX__

727. Glycogen phosphorylase (amyls -> glc-D) (MNXR100266)
   Glycogen, Structure 3 (Glycogenin-7[1,4-Glc]) + 7 H2O => Tyr-194 Of Apo-Glycogenin Protein (Primer For Glycogen Synthesis) + 7 D-Glucose  (cytosol)
   Genes: gp___ONE____ZERO____ZERO____SEVEN____SIX____NINE____ONE____EIGHT____SIX__ or gp___ONE____ZERO____ZERO____SEVEN____FIVE____THREE____TWO____EIGHT____EIGHT__ or gp___ONE____ZERO____ZERO____SEVEN____FIVE____SEVEN____THREE____FIVE____ZERO__

728. Hexokinase (D-glucose:ATP) (MNXR100612~)
   ATP + D-Glucose => ADP + D-Glucose 6-Phosphate + H+  (cytosol)
   Genes: gp___ONE____ZERO____ZERO____SEVEN____SIX____FIVE____FOUR____ONE____THREE__ or gp___ONE____ZERO____ZERO____SEVEN____SIX____FIVE____SEVEN____ZERO____THREE__ or gp___ONE____ZERO____ZERO____SEVEN____SIX____THREE____ONE____ONE____ZERO__ or gp___ONE____ZERO____ZERO____SEVEN____SEVEN____TWO____TWO____ZERO____FIVE__ or gp___ONE____ZERO____ZERO____SEVEN____SIX____FIVE____NINE____ZERO____ONE__

729. D sorbitol reductase (MNXR104286)
   D-Glucose + NADPH + H+ => NADP+ + D-Sorbitol  (cytosol)
   Genes: gp___ONE____ZERO____ZERO____SEVEN____FIVE____ONE____SEVEN____FIVE____FIVE__ or gp___ONE____ZERO____ZERO____SIX____EIGHT____NINE____ONE____ZERO____SIX__ or gp___ONE____ZERO____ZERO____SEVEN____FIVE____ONE____TWO____SEVEN____TWO__

730. D sorbitol dehydrogenase  D fructose producing (SBTD)
   D-Sorbitol + NAD+ => NADH + D-Fructose + H+  (cytosol)
   Genes: gp___ONE____ZERO____ZERO____SEVEN____FIVE____ONE____FOUR____TWO____SEVEN__

731. Hexokinase (D-fructose:ATP) (MNXR99652~)
   ATP + D-Fructose => ADP + D-Fructose 6-Phosphate + H+  (cytosol)
   Genes: gp___ONE____ZERO____ZERO____SEVEN____SIX____THREE____ONE____ONE____ZERO__ or gp___ONE____ZERO____ZERO____SEVEN____SIX____FIVE____FOUR____ONE____THREE__ or gp___ONE____ZERO____ZERO____SEVEN____SIX____FIVE____NINE____ZERO____ONE__ or gp___ONE____ZERO____ZERO____SEVEN____SEVEN____TWO____TWO____ZERO____FIVE__ or gp___ONE____ZERO____ZERO____SEVEN____SIX____FIVE____SEVEN____ZERO____THREE__

732. Ketohexokinase (MNXR100936~)
   D-Fructose + ATP => ADP + D-Fructose 1-Phosphate + H+  (cytosol)
   Genes: gp___ONE____ZERO____ZERO____SEVEN____SIX____THREE____THREE____FIVE____NINE__

733. Amylo-1,6-glucosidase, 4-alpha-glucanotransferase EC:2.4.1.25 (MNXR105467)
   Phosphorylase-Limit Dextrin (Glycogenin-1,6{4[1,4-Glc], 4[1,4-Glc]}) => Glycogenin-G7G1  (cytosol)
   Genes: gp___ONE____ZERO____ZERO____SEVEN____SEVEN____TWO____THREE____ZERO____SIX__

734. Amylo-1,6-glucosidase, 4-alpha-glucanotransferase EC:3.2.1.33 (MNXR105468)
   Glycogenin-G7G1 + H2O => D-Glucose + Glycogen, Structure 3 (Glycogenin-7[1,4-Glc])  (cytosol)
   Genes: gp___ONE____ZERO____ZERO____SEVEN____SEVEN____TWO____THREE____ZERO____SIX__

735. UDPglucose:dolichyl-phosphate beta-D-glucosyltransferase (liver) (MNXR143423)
   0.1 Dolichyl Phosphate + Uridine-5'-Diphosphate-Glucose => 0.1 Dolichyl Beta-D-Glucosyl Phosphate, Human Liver Homolog + Uridine Diphosphate  (cytosol)
   Genes: gp___ONE____ZERO____ZERO____SEVEN____SIX____NINE____SIX____SEVEN____NINE__

736. UDPglucose 6-dehydrogenase (MNXR152122)
   H2O + 2 NAD+ + Uridine-5'-Diphosphate-Glucose => 2 NADH + 3 H+ + Uridine-5'-Diphosphate-Glucuronate  (cytosol)
   Genes: gp___ONE____ZERO____ZERO____SEVEN____SEVEN____ZERO____FOUR____THREE____FIVE__

737. UDP-Glucuronosyltransferase (UGT) cytosolic (cholic acid) (MNXR155013)
   Cholate + Uridine-5'-Diphosphate-Glucuronate => Cholic acid-24glucuronide, CA-24G + Uridine Diphosphate  (cytosol)
   Genes: gp___ONE____ZERO____ZERO____SEVEN____SIX____TWO____NINE____SIX____THREE__

738. UDP-Glucuronosyltransferase (UGT) cytosolic (chenodeoxycholic acid) (MNXR155066)
   Chenodeoxycholate + Uridine-5'-Diphosphate-Glucuronate => Chenodeoxycholic acid-24glucuronide, CDCA-24G + Uridine Diphosphate  (cytosol)
   Genes: gp___ONE____ZERO____ZERO____SEVEN____SIX____TWO____NINE____SIX____THREE__ or gp___ONE____ZERO____ZERO____SEVEN____SIX____TWO____SIX____SEVEN____THREE__

739. UDP-Glucuronosyltransferase (UGT) cytosolic (chenodeoxycholic acid) (MNXR155069)
   Uridine-5'-Diphosphate-Glucuronate + Chenodeoxycholate => Uridine Diphosphate + Chenodeoxycholic acid-3glucuronide, CDCA-3G  (cytosol)
   Genes: gp___ONE____ZERO____ZERO____SEVEN____SIX____TWO____THREE____EIGHT____ZERO__ or gp___ONE____ZERO____ZERO____SEVEN____SIX____TWO____NINE____SIX____THREE__ or gp___ONE____ZERO____ZERO____SEVEN____SIX____TWO____SIX____SEVEN____THREE__

740. UDP-Glucuronosyltransferase (UGT) cytosolic (deoxycholic acid) (MNXR155680)
   Uridine-5'-Diphosphate-Glucuronate + Deoxycholate => Uridine Diphosphate + Deoxycholic acid-24glucuronide, CDA-24G  (cytosol)
   Genes: gp___ONE____ZERO____ZERO____SEVEN____SIX____TWO____THREE____EIGHT____ZERO__ or gp___ONE____ZERO____ZERO____SEVEN____SIX____TWO____NINE____SIX____THREE__

741. UDP-Glucuronosyltransferase (UGT) cytosolic (deoxycholic acid) (MNXR155683)
   Deoxycholate + Uridine-5'-Diphosphate-Glucuronate => Deoxycholic acid-3glucuronide, CDA-3G + Uridine Diphosphate  (cytosol)
   Genes: gp___ONE____ZERO____ZERO____SEVEN____SIX____TWO____THREE____EIGHT____ZERO__ or gp___ONE____ZERO____ZERO____SEVEN____SIX____TWO____NINE____SIX____THREE__

742. UDP-Glucuronosyltransferase (UGT) cytosolic (hyocholic acid) (MNXR158096)
   Hyocholic acid; gamma-Muricholate + Uridine-5'-Diphosphate-Glucuronate => Hyocholic acid-24glucuronide, HCA-24G + Uridine Diphosphate  (cytosol)
   Genes: gp___ONE____ZERO____ZERO____SEVEN____SIX____TWO____THREE____EIGHT____ZERO__ or gp___ONE____ZERO____ZERO____SEVEN____SIX____TWO____NINE____SIX____THREE__ or gp___ONE____ZERO____ZERO____SEVEN____SIX____TWO____SIX____SEVEN____THREE__

743. UDP-Glucuronosyltransferase (UGT) cytosolic (hyocholic acid) (MNXR158098)
   Uridine-5'-Diphosphate-Glucuronate + Hyocholic acid; gamma-Muricholate => Uridine Diphosphate + Hyocholic acid-6glucuronide, HCA-6G  (cytosol)
   Genes: (gp___ONE____ZERO____ZERO____SEVEN____FIVE____ONE____THREE____TWO____FIVE__ and gp___ONE____ZERO____ZERO____SEVEN____FIVE____ONE____SEVEN____NINE____EIGHT__ and gp___ONE____ZERO____ZERO____SEVEN____SIX____THREE____FOUR____THREE____ZERO__) or gp___ONE____ZERO____ZERO____SEVEN____SIX____TWO____THREE____EIGHT____ZERO__ or gp___ONE____ZERO____ZERO____SEVEN____FIVE____ZERO____THREE____FOUR____ZERO__

744. UDP-Glucuronosyltransferase (UGT) cytosolic (hyodeoxycholic acid) (MNXR158104)
   Uridine-5'-Diphosphate-Glucuronate + Hyodesoxycholic Acid => H+ + Hyodeoxycholic acid-24glucuronide, HDCA-24G + Uridine Diphosphate  (cytosol)
   Genes: gp___ONE____ZERO____ZERO____SEVEN____SIX____TWO____NINE____SIX____THREE__ or gp___ONE____ZERO____ZERO____SEVEN____SIX____TWO____SIX____SEVEN____THREE__

745. UDP-Glucuronosyltransferase (UGT) cytosolic (hyodeoxycholic acid) (MNXR158106)
   Hyodesoxycholic Acid + Uridine-5'-Diphosphate-Glucuronate => Hyodeoxycholic acid-6glucuronide, HDCA-6G + H+ + Uridine Diphosphate  (cytosol)
   Genes: (gp___ONE____ZERO____ZERO____SEVEN____FIVE____ONE____THREE____TWO____FIVE__ and gp___ONE____ZERO____ZERO____SEVEN____FIVE____ONE____SEVEN____NINE____EIGHT__ and gp___ONE____ZERO____ZERO____SEVEN____SIX____THREE____FOUR____THREE____ZERO__) or gp___ONE____ZERO____ZERO____SEVEN____SIX____TWO____THREE____EIGHT____ZERO__ or gp___ONE____ZERO____ZERO____SEVEN____FIVE____ZERO____THREE____FOUR____ZERO__ or gp___ONE____ZERO____ZERO____SEVEN____SIX____TWO____NINE____SIX____THREE__ or gp___ONE____ZERO____ZERO____SEVEN____SIX____TWO____SIX____SEVEN____THREE__

746. UDP-Glucuronosyltransferase (UGT) cytosolic (lithocholic acid) (MNXR159090)
   Lithocholate + Uridine-5'-Diphosphate-Glucuronate => Lithocholic acid-24glucuronide, CDCA-24G + Uridine Diphosphate  (cytosol)
   Genes: gp___ONE____ZERO____ZERO____SEVEN____SIX____TWO____THREE____EIGHT____ZERO__ or gp___ONE____ZERO____ZERO____SEVEN____SIX____TWO____NINE____SIX____THREE__ or gp___ONE____ZERO____ZERO____SEVEN____SIX____TWO____SIX____SEVEN____THREE__

747. UDP-Glucuronosyltransferase (UGT) cytosolic (lithocholic acid) (MNXR159092)
   Lithocholate + Uridine-5'-Diphosphate-Glucuronate => Lithocholic acid-3glucuronide, CDCA-3G + Uridine Diphosphate  (cytosol)
   Genes: gp___ONE____ZERO____ZERO____SEVEN____SIX____TWO____THREE____EIGHT____ZERO__ or gp___ONE____ZERO____ZERO____SEVEN____SIX____TWO____NINE____SIX____THREE__ or gp___ONE____ZERO____ZERO____SEVEN____SIX____TWO____SIX____SEVEN____THREE__

748. UDP-glucose glucophosphohydrolase (MNXR152257)
   H2O + Uridine-5'-Diphosphate-Glucose => 2 H+ + D-Glucose 1-Phosphate + Uridine-5'-Monophosphate  (cytosol)
   Genes: gp___ONE____ZERO____ZERO____SEVEN____FIVE____ZERO____FIVE____ONE____EIGHT__ or gp___ONE____ZERO____ZERO____SEVEN____FIVE____ONE____ONE____ZERO____FOUR__ or gp___ONE____ZERO____ZERO____SEVEN____FIVE____FIVE____NINE____FIVE____FIVE__

749. N-acetylglucosaminylphosphatidylinositol deacetylase (MNXR152765)
   H2O + 6-(N-Acetyl-Alpha-D-Glucosaminyl)-1-Phosphatidyl-1D-Myo-Inositol => Acetate + D-Glucosaminylphosphatidylinositol  (cytosol)
   Genes: gp___ONE____ZERO____ZERO____SEVEN____FIVE____TWO____FOUR____EIGHT____SEVEN__

750. Phosphatidylinositol 3-kinase (MNXR102823)
   ATP + 1-Phosphatidyl-1D-Myo-Inositol => 1-Phosphatidyl-1D-Myo-Inositol 3-Phosphate + ADP + H+  (cytosol)
   Genes: (gp___ONE____ZERO____ZERO____SEVEN____FIVE____ZERO____SEVEN____SIX____ONE__ and gp___ONE____ZERO____ZERO____SIX____EIGHT____NINE____TWO____FIVE____TWO__) or (gp___ONE____ZERO____ZERO____SEVEN____SIX____FIVE____EIGHT____SIX____TWO__ and gp___ONE____ZERO____ZERO____SEVEN____FIVE____ONE____TWO____TWO____FOUR__) or (gp___ONE____ZERO____ZERO____SIX____EIGHT____NINE____TWO____FIVE____ONE__ and gp___ONE____ZERO____ZERO____SEVEN____FIVE____ZERO____SEVEN____SIX____ONE__) or (gp___ONE____ZERO____ZERO____SEVEN____FIVE____ZERO____SEVEN____SIX____ONE__ and gp___ONE____ZERO____ZERO____SEVEN____SIX____NINE____TWO____TWO____FIVE__) or gp___ONE____ZERO____ZERO____SEVEN____SIX____SEVEN____ONE____ZERO____TWO__ or gp___ONE____ZERO____ZERO____SEVEN____FIVE____SIX____THREE____FIVE____ZERO__ or (gp___ONE____ZERO____ZERO____SEVEN____SEVEN____ONE____ONE____EIGHT____ONE__ and gp___ONE____ZERO____ZERO____SEVEN____SIX____NINE____TWO____TWO____FIVE__) or (gp___ONE____ZERO____ZERO____SEVEN____SEVEN____ONE____ONE____EIGHT____ONE__ and gp___ONE____ZERO____ZERO____SIX____EIGHT____NINE____TWO____FIVE____TWO__) or gp___ONE____ZERO____ZERO____SEVEN____FIVE____FOUR____THREE____TWO____FOUR__ or (gp___ONE____ZERO____ZERO____SIX____EIGHT____NINE____TWO____FIVE____ONE__ and gp___ONE____ZERO____ZERO____SEVEN____SEVEN____FOUR____ZERO____SIX____SEVEN__) or (gp___ONE____ZERO____ZERO____SEVEN____SEVEN____FOUR____ZERO____SIX____SEVEN__ and gp___ONE____ZERO____ZERO____SIX____EIGHT____NINE____TWO____FIVE____TWO__) or (gp___ONE____ZERO____ZERO____SEVEN____SEVEN____ONE____ONE____EIGHT____ONE__ and gp___ONE____ZERO____ZERO____SIX____EIGHT____NINE____TWO____FIVE____ONE__) or gp___ONE____ZERO____ZERO____SEVEN____SIX____FIVE____SEVEN____FOUR____ONE__ or (gp___ONE____ZERO____ZERO____SEVEN____SEVEN____FOUR____ZERO____SIX____SEVEN__ and gp___ONE____ZERO____ZERO____SEVEN____SIX____NINE____TWO____TWO____FIVE__)

751. Phosphatidylinositol 3-phosphate 4-kinase (MNXR102706)
   ATP + 1-Phosphatidyl-1D-Myo-Inositol 3-Phosphate => 1-Phosphatidyl-1D-Myo-Inositol 3,4-Bisphosphate + ADP + H+  (cytosol)
   Genes: gp___ONE____ZERO____ZERO____SEVEN____SIX____SIX____SIX____SIX____THREE__ or gp___ONE____ZERO____ZERO____SEVEN____FIVE____SIX____ZERO____FIVE____FIVE__ or gp___ONE____ZERO____ZERO____SEVEN____FIVE____THREE____TWO____NINE____EIGHT__ or gp___ONE____ZERO____ZERO____SEVEN____SEVEN____TWO____ONE____SIX____EIGHT__ or gp___ONE____ZERO____ZERO____SEVEN____FIVE____ZERO____NINE____TWO____SIX__ or gp___ONE____ZERO____ZERO____SEVEN____SEVEN____ZERO____ONE____THREE____THREE__

752. Phosphatidylinositol 3,4-bisphosphate 5-kinase (MNXR102684)
   ATP + 1-Phosphatidyl-1D-Myo-Inositol 3,4-Bisphosphate => 1-Phosphatidyl-1D-Myo-Inositol 3,4,5-Trisphosphate + ADP + H+  (cytosol)
   Genes: gp___ONE____ZERO____ZERO____SEVEN____FIVE____THREE____TWO____NINE____EIGHT__ or gp___ONE____ZERO____ZERO____SEVEN____SEVEN____TWO____ONE____SIX____EIGHT__ or gp___ONE____ZERO____ZERO____SEVEN____FIVE____ZERO____NINE____TWO____SIX__

753. Phosphatidylinositol-3,4,5-trisphosphate 3-phosphatase (MNXR189786)
   H2O + 1-Phosphatidyl-1D-Myo-Inositol 3,4,5-Trisphosphate => Phosphatidylinositol 4,5-Bisphosphate + Orthophosphate  (cytosol)
   Genes: gp___ONE____ZERO____ZERO____SEVEN____SIX____FOUR____TWO____NINE____FOUR__

754. Phosphatidylinositol 4,5-bisphosphate 3-kinase (MNXR102714)
   Phosphatidylinositol 4,5-Bisphosphate + ATP => H+ + 1-Phosphatidyl-1D-Myo-Inositol 3,4,5-Trisphosphate + ADP  (cytosol)
   Genes: (gp___ONE____ZERO____ZERO____SEVEN____FIVE____ZERO____SEVEN____SIX____ONE__ and gp___ONE____ZERO____ZERO____SIX____EIGHT____NINE____TWO____FIVE____TWO__) or (gp___ONE____ZERO____ZERO____SEVEN____SEVEN____FOUR____ZERO____SIX____SEVEN__ and gp___ONE____ZERO____ZERO____SEVEN____SIX____NINE____TWO____TWO____FIVE__) or (gp___ONE____ZERO____ZERO____SEVEN____SEVEN____ONE____ONE____EIGHT____ONE__ and gp___ONE____ZERO____ZERO____SIX____EIGHT____NINE____TWO____FIVE____ONE__) or (gp___ONE____ZERO____ZERO____SEVEN____FIVE____ZERO____SEVEN____SIX____ONE__ and gp___ONE____ZERO____ZERO____SEVEN____SIX____NINE____TWO____TWO____FIVE__) or (gp___ONE____ZERO____ZERO____SEVEN____SEVEN____ONE____ONE____EIGHT____ONE__ and gp___ONE____ZERO____ZERO____SIX____EIGHT____NINE____TWO____FIVE____TWO__) or (gp___ONE____ZERO____ZERO____SIX____EIGHT____NINE____TWO____FIVE____ONE__ and gp___ONE____ZERO____ZERO____SEVEN____FIVE____ZERO____SEVEN____SIX____ONE__) or (gp___ONE____ZERO____ZERO____SEVEN____SIX____FIVE____EIGHT____SIX____TWO__ and gp___ONE____ZERO____ZERO____SEVEN____FIVE____ONE____TWO____TWO____FOUR__) or (gp___ONE____ZERO____ZERO____SIX____EIGHT____NINE____TWO____FIVE____ONE__ and gp___ONE____ZERO____ZERO____SEVEN____SEVEN____FOUR____ZERO____SIX____SEVEN__) or (gp___ONE____ZERO____ZERO____SEVEN____SEVEN____FOUR____ZERO____SIX____SEVEN__ and gp___ONE____ZERO____ZERO____SIX____EIGHT____NINE____TWO____FIVE____TWO__) or (gp___ONE____ZERO____ZERO____SEVEN____SEVEN____ONE____ONE____EIGHT____ONE__ and gp___ONE____ZERO____ZERO____SEVEN____SIX____NINE____TWO____TWO____FIVE__)

755. Phosphatidylinositol-3,4,5-trisphosphate 5-phosphatase (MNXR189789)
   1-Phosphatidyl-1D-Myo-Inositol 3,4,5-Trisphosphate + H2O => 1-Phosphatidyl-1D-Myo-Inositol 3,4-Bisphosphate + Orthophosphate  (cytosol)
   Genes: gp___ONE____ZERO____ZERO____SEVEN____FIVE____ONE____EIGHT____FIVE____ZERO__ or gp___ONE____ZERO____ZERO____SEVEN____SIX____ONE____SEVEN____SEVEN____SEVEN__ or gp___ONE____ZERO____ZERO____SEVEN____SIX____FOUR____SEVEN____THREE____FIVE__ or gp___ONE____ZERO____ZERO____SEVEN____SEVEN____TWO____ONE____ZERO____TWO__ or gp___ONE____ZERO____ZERO____SEVEN____SEVEN____FOUR____FOUR____SEVEN____TWO__ or gp___ONE____ZERO____ZERO____SEVEN____FIVE____NINE____EIGHT____THREE____SEVEN__ or gp___ONE____ZERO____ZERO____SEVEN____FIVE____SEVEN____ONE____SEVEN____FOUR__ or gp___ONE____ZERO____ZERO____SEVEN____SIX____ZERO____ZERO____THREE____SEVEN__

756. Phosphatidylinositol-4,5-bisphosphate 5-phosphatase (MNXR189809)
   H2O + Phosphatidylinositol 4,5-Bisphosphate => 1-Phosphatidyl-1D-Myo-Inositol 4-Phosphate + Orthophosphate  (cytosol)
   Genes: gp___ONE____ZERO____ZERO____SEVEN____FIVE____SEVEN____ONE____SEVEN____FOUR__ or gp___ONE____ZERO____ZERO____SEVEN____FIVE____NINE____EIGHT____THREE____SEVEN__ or gp___ONE____ZERO____ZERO____SEVEN____SEVEN____FOUR____EIGHT____FOUR____EIGHT__ or gp___ONE____ZERO____ZERO____SEVEN____SEVEN____FOUR____FOUR____SEVEN____TWO__ or gp___ONE____ZERO____ZERO____SEVEN____FIVE____ONE____EIGHT____FIVE____ZERO__

757. Phosphatidylinositol 4-phosphate 3-kinase (MNXR102746)
   ATP + 1-Phosphatidyl-1D-Myo-Inositol 4-Phosphate => 1-Phosphatidyl-1D-Myo-Inositol 3,4-Bisphosphate + ADP + H+  (cytosol)
   Genes: (gp___ONE____ZERO____ZERO____SEVEN____FIVE____ZERO____SEVEN____SIX____ONE__ and gp___ONE____ZERO____ZERO____SIX____EIGHT____NINE____TWO____FIVE____TWO__) or (gp___ONE____ZERO____ZERO____SEVEN____SEVEN____ONE____ONE____EIGHT____ONE__ and gp___ONE____ZERO____ZERO____SIX____EIGHT____NINE____TWO____FIVE____ONE__) or (gp___ONE____ZERO____ZERO____SEVEN____SEVEN____ONE____ONE____EIGHT____ONE__ and gp___ONE____ZERO____ZERO____SEVEN____SIX____NINE____TWO____TWO____FIVE__) or gp___ONE____ZERO____ZERO____SEVEN____SIX____SEVEN____ONE____ZERO____TWO__ or gp___ONE____ZERO____ZERO____SEVEN____FIVE____SIX____THREE____FIVE____ZERO__ or (gp___ONE____ZERO____ZERO____SEVEN____SEVEN____FOUR____ZERO____SIX____SEVEN__ and gp___ONE____ZERO____ZERO____SEVEN____SIX____NINE____TWO____TWO____FIVE__) or (gp___ONE____ZERO____ZERO____SEVEN____FIVE____ZERO____SEVEN____SIX____ONE__ and gp___ONE____ZERO____ZERO____SEVEN____SIX____NINE____TWO____TWO____FIVE__) or (gp___ONE____ZERO____ZERO____SEVEN____SEVEN____FOUR____ZERO____SIX____SEVEN__ and gp___ONE____ZERO____ZERO____SIX____EIGHT____NINE____TWO____FIVE____TWO__) or (gp___ONE____ZERO____ZERO____SIX____EIGHT____NINE____TWO____FIVE____ONE__ and gp___ONE____ZERO____ZERO____SEVEN____FIVE____ZERO____SEVEN____SIX____ONE__) or gp___ONE____ZERO____ZERO____SEVEN____FIVE____FOUR____THREE____TWO____FOUR__ or (gp___ONE____ZERO____ZERO____SEVEN____SEVEN____ONE____ONE____EIGHT____ONE__ and gp___ONE____ZERO____ZERO____SIX____EIGHT____NINE____TWO____FIVE____TWO__) or (gp___ONE____ZERO____ZERO____SEVEN____SIX____FIVE____EIGHT____SIX____TWO__ and gp___ONE____ZERO____ZERO____SEVEN____FIVE____ONE____TWO____TWO____FOUR__) or (gp___ONE____ZERO____ZERO____SIX____EIGHT____NINE____TWO____FIVE____ONE__ and gp___ONE____ZERO____ZERO____SEVEN____SEVEN____FOUR____ZERO____SIX____SEVEN__)

758. Phosphatidylinositol 4-phosphate 5-kinase (MNXR189815)
   1-Phosphatidyl-1D-Myo-Inositol 4-Phosphate + ATP => H+ + ADP + Phosphatidylinositol 4,5-Bisphosphate  (cytosol)
   Genes: gp___ONE____ZERO____ZERO____SEVEN____FIVE____EIGHT____FOUR____EIGHT____SEVEN__ or gp___ONE____ZERO____ZERO____SEVEN____SIX____FIVE____TWO____TWO____THREE__ or gp___ONE____ZERO____ZERO____SEVEN____SIX____FOUR____ZERO____EIGHT____SIX__ or gp___ONE____ZERO____ZERO____SEVEN____FIVE____THREE____TWO____NINE____EIGHT__ or gp___ONE____ZERO____ZERO____SEVEN____SEVEN____TWO____ONE____SIX____EIGHT__ or gp___ONE____ZERO____ZERO____SEVEN____FIVE____ZERO____NINE____TWO____SIX__ or gp___ONE____ZERO____ZERO____SEVEN____FIVE____FIVE____TWO____FIVE____FOUR__